AGORA2 Escherichia coli DEC4A: Nucleotide sugar metabolism
Organism: Escherichia coli DEC4A
5 reactions and 9 genes.

1. GTP:alpha-D-glucose-1-phosphate guanylyltransferase
   D-Glucose 1-phosphate + GTP + H+ => GDP-glucose + Diphosphate  (cytosol)
   Genes: BD60_RS20165 or WP_000011613.1

2. CDP-3,6-dideoxy-D-glucose 2-epimerase
   CDP-3,6-dideoxy-D-glucose <=> CDP-3,6-dideoxy-D-mannose  (cytosol)
   Genes: BD60_RS04200 or WP_000866672.1

3. ADP:glucose-1-phosphate adenylyltransferase
   ADP + D-Glucose 1-phosphate + H+ <=> ADP alpha-D-glucoside(2-) + phosphate  (cytosol)
   Genes: WP_001090366.1

4. Glucose-1-Phosphate Thymidylyltransferase, EC 2.7.7.24
   dTTP + D-Glucose 1-phosphate + H+ => dTDP-glucose(2-) + Diphosphate  (cytosol)
   Genes: BD60_RS04185 or WP_000676061.1

5. DTDPglucose 4, 6-Dehydratase, EC 4.2.1.46
   dTDP-glucose(2-) => dTDP-4-dehydro-6-deoxy-alpha-D-glucose(2-) + H2O  (cytosol)
   Genes: BD60_RS04190 or WP_001226597.1